# Carbon fixation pathways in prokaryotes - Achromobacter sp. 77
KEGG pathway acho00720
Organism: Achromobacter sp. 77 (Prokaryotes > Bacteria > Betaproteobacteria > Achromobacter)
The steps and any description are KEGG's general ones. This genome's genes are matched to them by orthology.
Only part of this genome's gene assignments is listed here.
Class: Metabolism > Energy metabolism

[Phosphate acetyltransferase-acetate kinase pathway, acetyl-CoA => acetate (module M00579, complete in this genome)]
(1) Acetyl-CoA <=> Acetyl phosphate. Acetyl-CoA + Orthophosphate <=> CoA + Acetyl phosphate (R00230, EC 2.3.1.8). Catalysed by phosphate acetyltransferase: H4P35_11340, H4P35_20410.
(2) Acetyl phosphate <=> Acetate. ATP + Acetate <=> ADP + Acetyl phosphate (R00315, EC 2.7.2.1). Catalysed by acetate kinase: H4P35_20415.

[Reductive citrate cycle (Arnon-Buchanan cycle) (module M00173, partly present)]
(1) Acetyl-CoA => Pyruvate. Reaction R01196 or R10866.
(2) Pyruvate => Phosphoenolpyruvate. ATP + Pyruvate + H2O <=> AMP + Phosphoenolpyruvate + Orthophosphate (R00199, EC 2.7.9.2). Catalysed by pyruvate, water dikinase: ppsA (H4P35_11105).
(3) Phosphoenolpyruvate => Oxaloacetate. Orthophosphate + Oxaloacetate <=> H2O + Phosphoenolpyruvate + CO2 (R00345, EC 4.1.1.31). Catalysed by phosphoenolpyruvate carboxylase: ppc (H4P35_24635).
(4) Oxaloacetate => (S)-Malate. (S)-Malate + NAD+ <=> Oxaloacetate + NADH + H+ (R00342, EC 1.1.1.37). Catalysed by malate dehydrogenase: H4P35_06345.
(5) (S)-Malate <=> Fumarate. (S)-Malate <=> Fumarate + H2O (R01082, EC 4.2.1.2). Catalysed by fumarate hydratase, class I: H4P35_03930; fumarate hydratase subunit alpha: H4P35_18905; fumarate hydratase subunit beta: H4P35_18910; fumarate hydratase, class II: fumC (H4P35_04085).
(6) Fumarate <=> Succinate. Quinone + Succinate <=> Hydroquinone + Fumarate (R02164, EC 1.3.5.1). Catalysed by succinate dehydrogenase flavoprotein subunit: H4P35_06365; succinate dehydrogenase iron-sulfur subunit: H4P35_06370; succinate dehydrogenase cytochrome b subunit: sdhC (H4P35_06355); succinate dehydrogenase membrane anchor subunit: sdhD (H4P35_06360); succinate dehydrogenase flavoprotein subunit: H4P35_21975; succinate dehydrogenase iron-sulfur subunit: H4P35_21960.
(7) Succinate => Succinyl-CoA. ATP + Succinate + CoA <=> ADP + Orthophosphate + Succinyl-CoA (R00405, EC 6.2.1.5). Catalysed by succinyl-CoA synthetase alpha subunit: sucD (H4P35_07685); succinyl-CoA synthetase beta subunit: sucC (H4P35_07680).
(8) Succinyl-CoA => 2-Oxoglutarate. Reaction R01197.
(9) 2-Oxoglutarate => Isocitrate. Isocitrate + NADP+ <=> 2-Oxoglutarate + CO2 + NADPH + H+ (R00267, EC 1.1.1.42). Catalysed by isocitrate dehydrogenase: icd (H4P35_04760), H4P35_13780.
(10) Isocitrate => cis-Aconitate. Isocitrate <=> cis-Aconitate + H2O (R01900, EC 4.2.1.3). Catalysed by aconitate hydratase 2 / 2-methylisocitrate dehydratase: acnB (H4P35_17185); aconitate hydratase A / 2-methylisocitrate dehydratase: acnA (H4P35_17210), acnA (H4P35_19060), acnA (H4P35_21320).
(11) cis-Aconitate => Citrate. Citrate <=> cis-Aconitate + H2O (R01325, EC 4.2.1.3). Catalysed by aconitate hydratase 2 / 2-methylisocitrate dehydratase: acnB; aconitate hydratase A / 2-methylisocitrate dehydratase: acnA.
(12) Citrate => (3S)-Citryl-CoA. Reaction R01322.
(13) (3S)-Citryl-CoA => Oxaloacetate + Acetyl-CoA. Reaction R00354.

[Further reactions]
Acetyl-CoA => Malonyl-CoA. ATP + Acetyl-CoA + HCO3- <=> ADP + Orthophosphate + Malonyl-CoA (R00742, EC 6.4.1.2). Catalysed by acetyl-CoA carboxylase, biotin carboxylase subunit: accC (H4P35_02705); acetyl-CoA carboxylase carboxyl transferase subunit alpha: H4P35_17690; acetyl-CoA carboxylase carboxyl transferase subunit beta: H4P35_05895; acetyl-CoA carboxylase biotin carboxyl carrier protein: H4P35_02700.
Acetoacetyl-CoA => Acetyl-CoA. 2 Acetyl-CoA <=> CoA + Acetoacetyl-CoA (R00238, EC 2.3.1.16, 2.3.1.9). Catalysed by acetyl-CoA C-acetyltransferase: H4P35_00480, H4P35_14700, H4P35_17150, H4P35_17450.
10-Formyltetrahydrofolate => 5,10-Methenyltetrahydrofolate. 5,10-Methenyltetrahydrofolate + H2O <=> 10-Formyltetrahydrofolate + H+ (R01655, EC 3.5.4.9). Catalysed by methylenetetrahydrofolate dehydrogenase (NADP+) / methenyltetrahydrofolate cyclohydrolase: folD (H4P35_10535).
5,10-Methenyltetrahydrofolate => 5,10-Methylenetetrahydrofolate. 5,10-Methylenetetrahydrofolate + NADP+ <=> 5,10-Methenyltetrahydrofolate + NADPH (R01220, EC 1.5.1.5). Catalysed by methylenetetrahydrofolate dehydrogenase (NADP+) / methenyltetrahydrofolate cyclohydrolase: folD.
5,10-Methylenetetrahydrofolate => 5-Methyltetrahydrofolate. 5-Methyltetrahydrofolate + NAD+ <=> 5,10-Methylenetetrahydrofolate + NADH + H+ (R07168, EC 1.5.1.54). Catalysed by methylenetetrahydrofolate reductase (NADH): metF (H4P35_25880).
Acetate => Acetyl-CoA. ATP + Acetate + CoA <=> AMP + Diphosphate + Acetyl-CoA (R00235, EC 6.2.1.1). Catalysed by acetyl-CoA synthetase: acs (H4P35_06155), H4P35_06295, H4P35_09710, H4P35_23565.

[Modules complete in this genome]
Phosphate acetyltransferase-acetate kinase pathway, acetyl-CoA => acetate (M00579)
